One subsystem of AGORA2 Escherichia coli KTE160, a genome-scale metabolic model of Escherichia coli KTE160, version 2.01: 5 reactions and 8 genes.

- ATP + H+ + Propionate → Propinol adenylate + Diphosphate in the cytosol. Propanoate:CoA ligase (AMP-forming) irreversible, encoded by WKE_RS02160 or WP_000078223.1.
- Propinol adenylate + CoA ⇌ AMP + H+ + Propanoyl-CoA in the cytosol. Propinol Adenylate:Coa Ligase (AMP-Forming) Ec:6.2.1.17 Ec:6.2.1.1, encoded by WKE_RS02160 or WP_000078223.1. MetaNetX MNXR5630.
- ATP + D-glycerate → 3-Phospho-D-glycerate + ADP + H+ in the cytosol. ATP:(R)-Glycerate 3-Phosphotransferase Ec:2.7.1.31, encoded by (WKE_RS20130 or WP_001304820.1) or (WP_001443142.1 or WKE_RS10760 or WKE_RS14985). MetaNetX MNXR2756.
- Isocitrate + NADP+ ⇌ oxalatosuccinate(3-) + H+ + NADPH in the cytosol. Isocitrate:NADP+ Oxidoreductase (Decarboxylating) Ec:1.1.1.42, encoded by WKE_RS17160. KEGG R01899; MetaNetX MNXR105340.
- oxalatosuccinate(3-) + H+ → 2-Oxoglutarate + CO2 in the cytosol. Oxalosuccinate:NADP+ Oxidoreductase (Decarboxylating) Ec:1.1.1.42, encoded by WKE_RS17160. KEGG R00268; MetaNetX MNXR105305.

Genes: WKE_RS17160, WKE_RS02160, WP_000078223.1, WKE_RS20130, WP_001304820.1, WP_001443142.1, WKE_RS10760, WKE_RS14985

Subsystem: Unassigned